iPiccel952 (pnnl/p_celeri_GEM): Glyoxylate metabolism
Organism: an organism or community that the file does not name
11 reactions and 14 genes.

1. Arylformamidase (FKYNH), EC 3.5.1.9
   H2O + L-Formylkynurenine → Formate + L-Kynurenine  (cytosol)
   Genes: GENE4063794 or GENE4063794

2. Formate_dehydrogenase (fdhCv)
   Formate + Nicotinamide adenine dinucleotide → CO2 + Nicotinamide adenine dinucleotide - reduced  (cytosol)

3. Glycerate_dehydrogenase (GLYDH), EC 1.1.1.26, 1.1.1.29, 1.1.1.81
   Hydroxypyruvate + Nicotinamide adenine dinucleotide - reduced → (R)-Glycerate + Nicotinamide adenine dinucleotide  (cytosol)
   Genes: GENE4062927 or GENE4063220 or GENE4063220 or GENE4066467 or GENE4066269 or GENE4062778

4. Glycerate_kinase (GLYCK), EC 2.7.1.31
   ATP + (R)-Glycerate → 3-Phospho-D-glycerate + ADP  (cytosol)
   Genes: GENE4065643

5. Isocitrate_lyase (ICL), EC 4.1.3.1
   Isocitrate → Glyoxylate + Succinate  (mitochondrion)
   Genes: GENE4063068 or GENE4068608 or NF

6. malate synthase, mitochondrial (MALSm), EC 2.3.3.9
   Acetyl-CoA + Glyoxylate + H2O → Coenzyme A + L-Malate  (mitochondrion)

7. Methenyltetrahydrofolate_cyclohydrolase (MTHFCx), EC 1.5.1.15, 3.5.4.9
   10-Formyltetrahydrofolate → H2O + 5,10-Methenyltetrahydrofolate  (peroxisome)
   Genes: GENE4065772 or GENE4068835 or GENE4068835 or GENE4065772 or GENE4068835 or GENE4065772

8. Phosphoglycolate phosphatase, glyoxysomal (PGLYCPx), EC 3.1.3.18
   2-Phosphoglycolate + H2O → Glycolate + Phosphate  (peroxisome)
   Genes: GENE4063372

9. (S)-2-hydroxy-acid_oxidase (HDAO10x), EC 1.1.3.15
   Glycolate + O2 → Glyoxylate + Hydrogen peroxide  (peroxisome)
   Genes: GENE4064834

10. malate synthase, glyoxysomal (MALSx), EC 2.3.3.9
   Acetyl-CoA + Glyoxylate + H2O → Coenzyme A + L-Malate  (peroxisome)

11. Ribulose-bisphosphate_carboxylase (RBCh), EC 4.1.1.39
   O2 + D-Ribulose 1,5-bisphosphate → 2-Phosphoglycolate + 3-Phospho-D-glycerate + H+  (chloroplast)

Genes: GENE4063794, GENE4065643, GENE4062927, GENE4063220, GENE4066467, GENE4066269, GENE4062778, GENE4064834, GENE4063068, GENE4068608, NF, GENE4065772, GENE4068835, GENE4063372